Organism: Caenorhabditis elegans
Category: Metabolic

Description:
A triglyceride (TG, triacylglycerol, TAG, or triacylglyceride) is an ester derived from glycerol and three fatty acids. Triglycerides are the main constituents of body fat in humans and other animals, as well as vegetable fat (Wikipedia). De novo biosynthesis of triglycerides is also known as the phosphatidic acid pathway. All membrane-localized enzymes are coloured dark green in the image. First, dihydroxyacetone phosphate (or glycerone phosphate) from glycolysis is used by the cytoplasmic enzyme glycerol-3-phosphate dehydrogenase [NAD(+)] to synthesize sn-glycerol 3-phosphate. Second, the mitochondrial outer membrane enzyme glycerol-3-phosphate acyltransferase esterifies an acyl-group to the sn-1 position of sn-glycerol 3-phosphate to form 1-acyl-sn-glycerol 3-phosphate (lysophosphatidic acid or LPA). The next three steps are localized to the endoplasmic reticulum membrane. The enzyme 1-acyl-sn-glycerol-3-phosphate acyltransferase converts LPA into phosphatidic acid (1,2-diacyl-sn-glycerol 3-phosphate) by esterifying an acyl-group to the sn-2 position of the glycerol backbone. Next, phosphatidate phosphatase catalyzes the conversion of phosphatidic acid into diacylglycerol. Last, the enzyme diacylglycerol O-acyltransferase synthesizes triacylglycerol from diacylglycerol and a fatty acyl-CoA.

Proteins:
Probable glycerol-3-phosphate dehydrogenase 2 (gpdh-2, P34517); O-acyltransferase (mboa-2, Q9NCE1); LiPIN (Mammalian lipodystrophy associated) homolog (lpin-1, Q9XXT5); Putative 1-acyl-sn-glycerol-3-phosphate acyltransferase acl-1 (acl-1, Q93841); Probable glycerol-3-phosphate acyltransferase, mitochondrial (acl-6, Q22949)

Metabolites:
Coenzyme A; DG(16:1(9Z)/18:2(9Z,12Z)/0:0); Dihydroxyacetone phosphate; Glycerol 3-phosphate; Hydrogen Ion; LPA(16:1(9Z)/0:0); Linoleoyl-CoA; NAD; NADH; PA(16:1(9Z)/18:2(9Z,12Z)); Palmitoleyl-CoA; Phosphate; TG(16:1(9Z)/18:2(9Z,12Z)/18:2(9Z,12Z))[iso3]; Water

Reactions:
1. NADH + Dihydroxyacetone phosphate + Hydrogen Ion => NAD + Glycerol 3-phosphate; enzyme: Glycerol-3-phosphate dehydrogenase [NAD(+)], cytoplasmic (gpdh-2)
2. Palmitoleyl-CoA + Glycerol 3-phosphate => Coenzyme A + LPA(16:1(9Z)/0:0); enzyme: Probable glycerol-3-phosphate acyltransferase, mitochondrial (acl-6)
3. Transport: LPA(16:1(9Z)/0:0) [Mitochondrial Outer Membrane] => LPA(16:1(9Z)/0:0) [Endoplasmic Reticulum Membrane]
4. Linoleoyl-CoA + LPA(16:1(9Z)/0:0) => Coenzyme A + PA(16:1(9Z)/18:2(9Z,12Z)); enzyme: Putative 1-acyl-sn-glycerol-3-phosphate acyltransferase acl-1 (acl-1)
5. PA(16:1(9Z)/18:2(9Z,12Z)) + Water => DG(16:1(9Z)/18:2(9Z,12Z)/0:0) + Phosphate; enzyme: LiPIN (Mammalian lipodystrophy associated) homolog (lpin-1)
6. Linoleoyl-CoA + DG(16:1(9Z)/18:2(9Z,12Z)/0:0) => Coenzyme A + TG(16:1(9Z)/18:2(9Z,12Z)/18:2(9Z,12Z))[iso3]; enzyme: O-acyltransferase (mboa-2)

Linked pathways:
Glycolysis via Dihydroxyacetone phosphate

Pathway: De Novo Triacylglycerol Biosynthesis TG(16:1(9Z)/18:2(9Z,12Z)/18:2(9Z,12Z)) (SMP0085904, PW086923)